One subsystem of Path2Models BMID000000142361, a genome-scale metabolic model of Helicobacter pylori 2017: 2 reactions and 2 genes.
The model assigns no subsystems; reactions are grouped by the KEGG pathway of their KEGG reaction, so a group may be only a fragment of its pathway. Arrows are two-way because the pipeline did not curate directions.

1. Prephenate:NAD+ oxidoreductase(decarboxylating), EC 1.3.1.12, 1.3.1.43, 1.3.1.52
   prephenate + NAD(+) <=> NADH(2-) + CO(2) + 3-(4-hydroxyphenyl)pyruvate  (intracellular)
   Genes: hp2017_1340

2. L-tyrosine:2-oxoglutarate aminotransferase, EC 2.6.1.1, 2.6.1.5, 2.6.1.57, 2.6.1.9
   2-oxoglutarate + L-tyrosine zwitterion <=> 3-(4-hydroxyphenyl)pyruvate + L-glutamate  (intracellular)
   Genes: hp2017_0660

Subsystem: Novobiocin biosynthesis